# Cardiolipin Biosynthesis CL(12:0/14:1(11Z)/16:1(11Z)/22:1(11Z)) (PW006443)

Organism: Saccharomyces cerevisiae S288C
Source: YMDB

## Proteins
Probable 1-acyl-sn-glycerol-3-phosphate acyltransferase (SLC1, YDL052C, P33333); Glycerol-3-phosphate O-acyltransferase 1 (GPT1, YBL011W, P32784); Glycerol-3-phosphate O-acyltransferase 2 (GPT2, YKR067W, P36148); Lysophospholipid acyltransferase (ALE1, YOR175C, Q08548); CDP-diacylglycerol--glycerol-3-phosphate 3-phosphatidyltransferase (PGS1, YCL004W, P25578); Phosphatidate cytidylyltransferase (CDS1, YBR029C, P38221); Cardiolipin synthase (CRD1, YDL142C, Q07560); Lipase 5 (TGL5, YOR081C, Q12043); Lipase 4 (TGL4, YKR089C, P36165); Phosphatidylglycerophosphatase GEP4, mitochondrial (GEP4, YHR100C, P38812); Taz1p (N1NWI7); Cld1p (N1P9W4); Mitochondrial distribution and morphology protein 35 (MDM35, YKL053C-A, O60200); Mitochondrial distribution and morphology protein 10 (MDM10, YAL010C, P18409); Maintenance of mitochondrial morphology protein 1 (MMM1, YLL006W, P41800); Mitochondrial distribution and morphology protein 34 (MDM34, YGL219C, P53083); Phosphatidate cytidylyltransferase, mitochondrial (TAM41, YGR046W, P53230); Protein UPS1, mitochondrial (UPS1, YLR193C, Q05776); Lysophosphatidic acid:oleoyl-CoA acyltransferase 1 (LOA1, YPR139C, Q06508); Mitochondrial distribution and morphology protein 12 (MDM12, YOL009C, Q92328)

## Metabolites
Coenzyme A; Glycerol 3-phosphate; Pyrophosphate; LPA(16:0/0:0); Cytidine triphosphate; Palmityl-CoA; Dihydroxyacetone phosphate; Cytidine monophosphate; NADPH; NADP; hexadec-2-enoyl-CoA; palmitoyl-CoA; hydron; water; phosphate; PA(16:0/16:1(9Z)); CL(12:0/14:1(11Z)/16:1(11Z)/22:1(11Z)); 1-MLCL(0:0/16:0/16:0/16:0); 2-MLCL(16:0/16:0/16:0/0:0); CDP-DG(12:0/14:1(11Z)); CDP-DG(16:0/16:0); PA(12:0/14:1(11Z)); PGP(16:0/16:0); PG(16:0/16:0); Glycerone phosphate

## Reactions of these enzymes among the pathway's metabolites
1. CDP-DG(16:0/16:0) + Glycerol 3-phosphate => PGP(16:0/16:0) + hydron + Cytidine monophosphate; enzyme: CDP-diacylglycerol--glycerol-3-phosphate 3-phosphatidyltransferase (PGS1)
2. PGP(16:0/16:0) + water => phosphate + PG(16:0/16:0); enzyme: Phosphatidylglycerophosphatase GEP4, mitochondrial (GEP4)
3. PG(16:0/16:0) + CDP-DG(16:0/16:0) => Cytidine monophosphate + Hydrogen Ion + CL(12:0/14:1(11Z)/16:1(11Z)/22:1(11Z)); enzyme: Cardiolipin synthase (CRD1)
4. CL(12:0/14:1(11Z)/16:1(11Z)/22:1(11Z)) => 1-MLCL(0:0/16:0/16:0/16:0); enzyme: Cld1p (N1P9W4)
5. PA(12:0/14:1(11Z)) + Hydrogen Ion + Cytidine triphosphate => Pyrophosphate + CDP-DG(12:0/14:1(11Z)); enzyme: Phosphatidate cytidylyltransferase (CDS1), Phosphatidate cytidylyltransferase, mitochondrial (TAM41)
6. CDP-DG(12:0/14:1(11Z)) + Glycerol 3-phosphate => PGP(16:0/16:0) + Hydrogen Ion + Cytidine monophosphate; enzyme: CDP-diacylglycerol--glycerol-3-phosphate 3-phosphatidyltransferase (PGS1)
7. 2-MLCL(16:0/16:0/16:0/0:0) => CL(12:0/14:1(11Z)/16:1(11Z)/22:1(11Z)); enzyme: Taz1p (N1NWI7)